699036.5.PATRIC.KEGGprot.bhi (csbl/cdifficile_diet_interactions), a genome-scale metabolic model of an organism or community that the file does not name: subsystems with one or two reactions
The model file names no subsystems; reactions are grouped by the subsystem or pathway that their identifiers have in BiGG, VMH, KEGG or MetaCyc, so a group may be only a fragment of its pathway.
The model names genes by KEGG entries, such as cdf:CD630_23210. These are probably homologs, not this organism's own genes.

Biosynthesis of ansamycins
1. 1-deoxy-1-imino-D-erythrose 4-phosphate synthase (rxn38499_c), EC 2.2.1.1
   ribose-5-phosphate + Aminofructose 6-phosphate <=> Iminoerythrose 4-phosphate + Sedoheptulose7-phosphate  (cytosol)
   Genes: cdf:CD630_23210 or cdf:CD630_34590 or cdf:CD630_34600 or apv:Apar_0129 or cdf:CD630_23220 or rfa:A3L23_04943

Carbon fixation in photosynthetic organisms
1. Transketolase, Putative (rxn31366_c), EC 2.2.1.1
   D-fructose-6-phosphate + Glyceraldehyde3-phosphate <=> D-Erythrose4-phosphate + D-Xylulose5-phosphate  (cytosol)
   Genes: cdf:CD630_23210 or cdf:CD630_34590 or cdf:CD630_34600 or apv:Apar_0129 or cdf:CD630_23220 or rfa:A3L23_04943
2. Sedoheptulose 1,7-Bisphosphate D-Glyceraldehyde-3-Phosphate-Lyase (rxn31868_c), EC 4.1.2.-, 4.1.2.13
   Glycerone-phosphate + D-Erythrose4-phosphate <=> Sedoheptulose 1,7-bisphosphate  (cytosol)
   Genes: cdc:CD196_0388 or cdf:CD630_31350

Inositol phosphate metabolism
1. scyllo-inositol:NADP+ oxidoreductase (rxn16801_c), EC 1.1.1.-, 1.1.1.371
   scyllo-Inositol + NADP <=> 2-Inosose + NADPH + H+  (cytosol)
   Genes: lmn:LM5578_2362 or cdc:CD196_2699
2. D-Chiro-Inositol:Nad+ Oxidoreductase (rxn16798_c), EC 1.1.1.18, 1.1.1.369
   (+)-chiro-inositol + NAD <=> (2R,3R,4S,5S,6R)-2,3,4,5,6-pentahydroxycyclohexanone + NADH + H+  (cytosol)
   Genes: phy:AJ81_08215

Biosynthesis of vancomycin group antibiotics
1. rxn04482 (rxn04482_c)
   (S)-4-Hydroxymandelate + FMN <=> 4-Hydroxybenzoylformate + FMNH2  (cytosol)
   Genes: pdc:CDIF630_01416 or cdc:CD196_2228

S-methyl-5'-thioadenosine degradation III
1. S-Methyl-5'-Thioadenosine Amidohydrolase (rxn16503_c), EC 3.5.4.31
   5-Methylthioadenosine + H2O + H+ <=> 5'-Deoxy-5'-methylthioinosine + NH3  (cytosol)
   Genes: cdf:CD630_27050 or cdf:CD630_20820 or abao:BEQ56_08585 or barc:AOA65_0527 or cdf:CD630_20890

Arachidonic acid metabolism
1. Glutathione: 15-HPETE oxidoreductase (rxn04841_c), EC 1.11.1.9
   15(S)-HPETE + 2 GSH => Oxidized glutathione + 15(S)-HETE + H2O  (cytosol)
   Genes: hyh:D3Y59_01250
2. Glutathione: 5-HPETE oxidoreductase (rxn04840_c), EC 1.11.1.9
   5(S)-HPETE + 2 GSH => 5-HETE + H2O + Oxidized glutathione  (cytosol)
   Genes: hyh:D3Y59_01250

pyruvate fermentation to acetate and lactate I
1. Pyruvate Dehydrogenase (rxn30418_c), EC 1.2.1.-, 1.2.1.M10, 1.2.4.1
   Pyruvate + NAD + CoA <=> NADH + CO2 + Acetyl-CoA  (cytosol)
   Genes: cdc:CD196_0040 or cdf:CD630_07230 or cdf:CD630_00380 or dor:Desor_4331 or scp:HMPREF0833_10513 or lgo:JCM16774_1759

superpathway of cytosolic glycolysis (plants), pyruvate dehydrogenase and TCA cycle
1. 2-Oxoglutarate dehydrogenase complex (rxn17745_c), EC 1.2.1.M9, 1.2.4.2, 1.8.1.4
   NAD + CoA + 2-Oxoglutarate <=> NADH + CO2 + Succinyl-CoA  (cytosol)
   Genes: cdc:CD196_0040 or cdf:CD630_07230

Butirosin and neomycin biosynthesis
1. FMNH2:NAD+ oxidoreductase (rxn03974_c), EC 1.5.1.-, 1.5.1.29, 1.5.1.39
   NAD + FMNH2 <=> NADH + FMN + H+  (cytosol)
   Genes: fpa:FPR_06350 or bay:RBAM_004110
2. FMN reductase (rxn13939_c), EC 1.5.1.-, 1.5.1.29, 1.5.1.38
   NADPH + FMN + H+ <=> NADP + FMNH2  (cytosol)
   Genes: fpa:FPR_06350 or vne:CFK40_14795 or bay:RBAM_004110

trehalose degradation I (low osmolarity)
1. R06113 (rxn15074_c), EC 3.2.1.122, 3.2.1.93
   H2O + Trehalose 6-phosphate <=> beta-D-Glucose + beta-D-Glucose 6-phosphate  (cytosol)
   Genes: cdf:CD630_30910 or cdf:CD630_25090 or cdf:CD630_13380 or elp:P12B_c3817 or cdf:CD630_30600 or cdf:CD630_08640

superpathway of (Kdo)2-lipid A biosynthesis
1. D-Arabinose-5-Phosphate Aldose-Ketose-Isomerase (rxn32044_c), EC 5.3.1.13
   D-Ribulose5-phosphate <=> D-Arabinose5-phosphate  (cytosol)
   Genes: pdc:CDIF630_03951 or pdc:CDIF630_03312 or ncb:C0V82_16690

Xylene degradation
1. 2-Hydroxy-5-methyl-cis,cis-muconic-semialdehyde formylhydrolase (rxn04096_c), EC 3.7.1.9
   2-Hydroxy-5-methyl-cis,cis-muconic semialdehyde + H2O => 2-Hydroxy-cis-hex-2,4-dienoate + Formate + H+  (cytosol)
   Genes: pnp:IJ22_48610

Carotenoid biosynthesis
1. Lycopene Beta-Cyclase (rxn26505_c), EC 5.5.1.19
   Lycopene => gamma-Carotene  (cytosol)
   Genes: ava:Ava_4521

molybdenum cofactor biosynthesis
1. ATP:molybdopterin adenylyltransferase (rxn16574_c), EC 2.7.7.75
   Molybdopterin + ATP <=> 5'-O-{[({[(5aR,8R,9aR)-2-amino-4-oxo-6-sulfanyl-7-sulfido-3,5,5a,8,9a,10-hexahydro-4H-pyrano[3,2-g]pteridin-8-yl]methoxy}phosphinato)oxy]phosphinato}adenosine + PPi  (cytosol)
   Genes: psub:Pelsub_P1356 or pdc:CDIF630_01900
2. Adenylyl-Molybdopterin:Molybdate Molybdate Transferase (Amp-Forming) (rxn16583_c), EC 2.10.1.1
   Molybdate + H+ + 5'-O-{[({[(5aR,8R,9aR)-2-amino-4-oxo-6-sulfanyl-7-sulfido-3,5,5a,8,9a,10-hexahydro-4H-pyrano[3,2-g]pteridin-8-yl]methoxy}phosphinato)oxy]phosphinato}adenosine <=> Mo-molybdopterin + H2O + AMP  (cytosol)
   Genes: iva:Isova_2221 or dde:Dde_3228 or vsa:VSAL_I1397 or lxl:KDY119_02433 or aai:AARI_04680 or cdf:CD630_10810

Carbon fixation pathways in prokaryotes
1. 5-Methyltetrahydrofolate:Corrinoid Co-Methyltransferase (rxn06149_c), EC 2.1.1.-, 2.1.1.258, 2.3.1.169
   Corrinoid + 5-Methyltetrahydrofolate + H+ <=> Methylcorrinoid + Tetrahydrofolate  (cytosol)
   Genes: cdf:CD630_07270

Phosphonate and phosphinate metabolism
1. (2-Aminoethyl)phosphonate:pyruvate aminotransferase (rxn02900_c), EC 2.6.1.37
   Ciliatine + Pyruvate <=> Phosphonoacetaldehyde + L-Alanine  (cytosol)
   Genes: cdf:CD630_07400
2. 2-Phosphonoacetaldehyde phosphonohydrolase (rxn00537_c), EC 3.11.1.1
   Phosphonoacetaldehyde + H2O => Phosphate + H+ + Acetaldehyde  (cytosol)
   Genes: cdc:CD196_2693

citrate lyase activation
1. Atp:3'-Dephospho-Coa 5-Triphosphoribosyltransferase (rxn09320_c), EC 2.4.2.52, 2.7.8.25
   ATP + Dephospho-CoA <=> 2'-(5''-triphosphoribosyl)-3'-dephospho-CoA + Adenine  (cytosol)
   Genes: auh:AWM75_07060

Caprolactam degradation
1. epsilon-Caprolactone lactonohydrolase (rxn02663_c), EC 3.1.1.-, 3.1.1.17
   2-Oxepanone + H2O => 6-Hydroxyhexanoate + H+  (cytosol)
   Genes: lmoi:VV02_16325 or kphy:AOZ06_24390
2. N-cyclohexylformamide hydro-lyase (rxn04023_c), EC 4.2.1.103
   N-Cyclohexylformamide + H+ <=> Cyclohexyl isocyanide + H2O  (cytosol)
   Genes: atp:ATR_0560 or mey:TM49_15320

glycerol degradation V
1. Phosphoenolpyruvate:glycerone phosphotransferase (rxn00745_c), EC 2.7.1.121
   Glycerone + Phosphoenolpyruvate => Pyruvate + Glycerone-phosphate  (cytosol)
   Genes: aua:M673_19535 or mant:BHD05_11420 or alf:CFBP5473_16445

N-Glycan biosynthesis
1. GDPmannose:dolichyl-phosphate O-beta-D-mannosyltransferase (rxn05918_c), EC 2.4.1.83
   Dolichyl phosphate + H+ + GDP-mannose <=> Dolichyl phosphate D-mannose + GDP  (cytosol)
   Genes: clg:Calag_0379 or hals:D7D81_14135

Naphthalene degradation
1. Alcohol:Nad+ Oxidoreductase (rxn31891_c), EC 1.1.1.1
   (2-Naphthyl)methanol + NAD <=> 2-Naphthaldehyde + NADH + H+  (cytosol)
   Genes: cdf:CD630_03340 or toc:Toce_0214 or pdc:CDIF630_03291 or pdc:CDIF630_03250
2. 1-Hydroxymethylnaphthalene:Nad+ Oxidoreductase (rxn04726_c), EC 1.1.1.1
   1-Naphthalenemethanol + NAD <=> 1-Naphthaldehyde + NADH + H+  (cytosol)
   Genes: cdf:CD630_03340 or toc:Toce_0214 or pdc:CDIF630_03291 or pdc:CDIF630_03250

Aminoacyl-tRNA biosynthesis
1. Glu-Trna(Gln):L-Glutamine Amido-Ligase(Adp-Forming) (rxn10534_c), EC 6.3.5.7
   Glu-tRNA(Gln) + H2O + ATP + L-Glutamine <=> Gln-tRNA(Gln) + ADP + Phosphate + L-Glutamate + H+  (cytosol)
   Genes: meth:MBMB1_0186

cyanate degradation
1. Carbonic acid hydro-lyase (rxn37640_c), EC 4.2.1.1
   H+ + H2CO3 <=> H2O + CO2  (cytosol)
   Genes: aza:AZKH_0511 or cdf:CD630_22130

Fatty acid elongation
1. Acetyl-Coa C-Acyltransferase, Putative / 3-Ketoacyl-Coa Thiolase, Putative (rxn19980_c), EC 2.3.1.16, 2.3.1.9
   Acetyl-CoA + Butyryl-CoA <=> 3-Oxohexanoyl-CoA + CoA  (cytosol)
   Genes: cdc:CD196_2517 or cdf:CD630_10590 or cdf:CD630_29700
2. Palmitoyl-Coa Deacylase (rxn20503_c), EC 3.1.2.2, 3.1.2.22
   H2O + Palmitoyl-CoA => CoA + H+ + Palmitate  (cytosol)
   Genes: rst:ATY39_10555

acetyl-CoA fermentation to butanoate II
1. (S)-3-Hydroxybutanoyl-CoA:NADP+ oxidoreductase (rxn03861_c), EC 1.1.1.157, 1.1.1.36
   3-Hydroxybutanoyl-CoA + NADP <=> NADPH + H+ + Acetoacetyl-CoA  (cytosol)
   Genes: cdf:CD630_10580

vancomycin resistance I
1. D-Alanine:(R)-Lactate Ligase (Adp-Forming) (rxn16431_c), EC 6.1.2.1
   ATP + D-Alanine + D-Lactate <=> (2R)-2-(D-Alanyloxy)propanoic acid + ADP + Phosphate  (cytosol)
   Genes: efa:EF2294

Synthesis and degradation of ketone bodies
1. 3-Hydroxybutanoate:Nad+ Oxidoreductase, Glyoxysome (rxn34633_c), EC 1.1.1.30
   (R)-3-Hydroxybutanoate + NAD <=> Acetoacetate + NADH + H+  (cytosol)
   Genes: cdf:CD630_26790
2. Acetyl-Coa:Acetoacetyl-Coa C-Acetyltransferase (Thioester-Hydrolysing, Carboxymethyl-Forming) (rxn01454_c), EC 2.3.3.10, 4.1.3.5
   H2O + Acetyl-CoA + Acetoacetyl-CoA => HMG-CoA + CoA + H+  (cytosol)

nylon-6 oligomer degradation
1. N-(6-Aminohexanoyl)-6-aminohexanoate amidohydrolase (rxn00044_c), EC 3.5.1.46
   N-(6-Aminohexanoyl)-6-aminohexanoate + H2O <=> 2 Epsilcapramine  (cytosol)
   Genes: arr:ARUE_c40930

Sphingolipid metabolism
1. Sulfatide sulfohydrolase (rxn06798_c), EC 3.1.6.1, 3.1.6.8
   Sulfatide + H2O <=> Cerebroside + Sulfate + H+  (cytosol)
   Genes: vir:X953_15095
2. Acylneuraminyl hydrolase (rxn15443_c), EC 3.2.1.18
   Cerebroside + 5-acetamido-3,5-dideoxy-D-glycero-beta-D-galacto-non-2-ulopyranosonate <=> GM4 + H2O  (cytosol)
   Genes: tpyo:X956_00875

Steroid hormone biosynthesis
1. Estrone 3-sulfate sulfohydrolase (rxn02798_c), EC 3.1.6.1, 3.1.6.2
   Estrone 3-sulfate + H2O => Estrone + Sulfate + H+  (cytosol)
   Genes: vir:X953_15095

Metabolism of xenobiotics by cytochrome P450
1. Trichloroethanol:NAD+ oxidoreductase (rxn32682_c), EC 1.1.1.1
   Chloral hydrate + NADH + H+ <=> Trichloroethanol + H2O + NAD  (cytosol)
   Genes: toc:Toce_0214

Retinol metabolism
1. Retinol Dehydrogenase (rxn32074_c), EC 1.1.1.1, 1.1.1.105
   Retinol + NAD <=> Retinal + NADH + H+  (cytosol)
   Genes: toc:Toce_0214

Ether lipid metabolism
1. R07385 (rxn33140_c), EC 3.1.4.4
   Plasmenylethanolamine + H2O <=> 2-Acyl-1-(1-alkenyl)-sn-glycero-3-phosphate + H+ + Aminoethanol  (cytosol)
   Genes: dex:HWD60_04795

Tropane, piperidine and pyridine alkaloid biosynthesis
1. (E)-cinnamoyl-CoA:(R)-phenyllactate CoA-transferase (rxn07603_c), EC 2.8.3.17
   (E)-Cinnamoyl-CoA + PLCT <=> (R)-Phenyllactyl-CoA + (E)-Cinnamate + H+  (cytosol)
   Genes: piv:NCTC13079_00074 or cby:CLM_3725

Steroid degradation
1. Androsta-1,4-Diene-3,17-Dione,Nadh:Oxygen Oxidoreductase (9Alpha-Hydroxylating) (rxn16701_c), EC 1.14.13.142
   1,4-Androstadiene-3,17-dione + NADH + O2 + H+ => 9alpha-Hydroxyandrosta-1,4-diene-3,17-dione + H2O + NAD  (cytosol)
   Genes: gmr:GmarT_59890

enterobacterial common antigen biosynthesis
1. Udp-N-Acetyl-D-Glucosamine:Undecaprenyl-Phosphate N-Acetyl-D-Glucosamine Phosphotransferase (rxn08040_c), EC 2.7.8.33
   UDP-N-acetylglucosamine + Undecaprenylphosphate <=> Undecaprenyl diphospho N-acetyl-glucosamine + UMP  (cytosol)
   Genes: pdc:CDIF630_01367

Biosynthesis of 12-, 14- and 16-membered macrolides
1. Dtdp-L-Mycarose:Demethyllactenocin 4'-O-Alpha-Mycarosyltransferase (rxn04313_c), EC 2.4.1.-
   dTDP-L-mycarose + Demethyllactenocin <=> Demethylmacrocin + dTDP  (cytosol)
   Genes: ag:AAD41824

Biosynthesis of siderophore group nonribosomal peptides
1. Isochorismate pyruvate-hydrolase (rxn02177_c), EC 3.3.2.1
   Isochorismate + H2O <=> 2,3-Dihydroxy-2,3-dihydrobenzoate + Pyruvate  (cytosol)
   Genes: thp:BG95_01290

mevalonate pathway II (archaea)
1. phosphomevalonate decarboxylase (rxn20838_c)
   5-phosphomevalonate + H+ => Isopentenyl phosphate + H2O + CO2  (cytosol)

rubber biosynthesis
1. Farnesyl Diphosphate:Isopentenyl Diphosphate Farnesyl Cistransferase (rxn03843_c), EC 2.5.1.-
   Isopentenyldiphosphate + Farnesyldiphosphate => trans,trans,cis-Geranylgeranyl diphosphate + PPi + H+  (cytosol)

nitrate reduction I (denitrification)
1. nitrate transport in via nitrite antiport (rxn10177_c)
   Nitrite [extracellular] + Nitrate [extracellular] <=> Nitrate [cytosol] + Nitrite [cytosol]

L-lysine biosynthesis I
1. L-Aspartate-4-Semialdehyde Hydro-Lyase (Adding Pyruvate And Cyclizing) (rxn01644_c), EC 4.2.1.52
   Pyruvate + L-Aspartate4-semialdehyde => Dihydrodipicolinate + 2 H2O + H+  (cytosol)

L-methionine biosynthesis IV (archaea)
1. rxn41427_c, EC 2.8.1.m
   2 Reduced-ferredoxins + 3 H+ + H2S + L-Aspartate4-semialdehyde <=> 2 Oxidized-ferredoxins + H2O + Homocysteine  (cytosol)

ATP biosynthesis
1. Coupling Factors (F0, F1 And Cf1) (rxn27727_c), EC 3.6.3.14, 7.1.2.2
   H2O [extracellular] + ATP [cytosol] + 3 H+ [extracellular] <=> ADP [cytosol] + Phosphate [cytosol] + 4 H+ [cytosol]

poly(ribitol phosphate) wall teichoic acid biosynthesis I (B. subtilis)
1. Udp-N-Acetyl-D-Mannosamine:N-Acetyl-Beta-D-Glucosaminyldiphosphoundecaprenol Beta-1,4-N-Acetylmannosaminyltransferase (rxn03852_c), EC 2.4.1.187
   Undecaprenyl diphospho N-acetyl-glucosamine + UDP-N-acetyl-D-mannosamine <=> N-Acetyl-beta-D-mannosaminyl-1,4-N-acetyl-D- glucosaminyldiphosphoundecaprenol + UDP  (cytosol)

thiazole component of thiamine diphosphate biosynthesis IV
1. rxn45535_c, EC 2.4.2.59
   NAD + Glycine + H2S => 2-carboxylate-4-methyl-5-beta-(ethyl adenosine 5-diphosphate) thiazole + 3 H2O + H+ + Nicotinamide  (cytosol)

thiazole biosynthesis III (eukaryotes)
1. Rxnqt-4301.C (rxn27030_c)
   H2O + 2-carboxylate-4-methyl-5-beta-(ethyl adenosine 5-diphosphate) thiazole => CO2 + AMP + H+ + 4-Methyl-5--2-phosphoethyl-thiazole  (cytosol)

nitrogen fixation I (ferredoxin)
1. NITROGENASE-RXN (rxn38183_c), EC 1.18.6.1
   16 H2O + 16 ATP + N2 + 8 Reduced-ferredoxins <=> 16 ADP + 16 Phosphate + 2 NH3 + 6 H+ + H2 + 8 Oxidized-ferredoxins  (cytosol)

iron reduction and absorption
1. RXN-9458.ce (rxn25583_c)
   2 Fe2+ [extracellular] <=> 2 Fe2+ [cytosol]

assimilatory sulfate reduction II
1. SULFITE-REDUCTASE-FERREDOXIN-RXN (rxn27266_c), EC 1.8.7.1
   3 H2O + H2S + 6 Oxidized-ferredoxins <=> 6 H+ + Sulfite + 6 Reduced-ferredoxins  (cytosol)